A KEGG organism pathway
Organism: Macrosteles quadrilineatus (aster leafhopper) (Eukaryotes > Animals > Insects > other Insecta) (part 10 of 10)
Derived from the reference map by orthology, which does not show that the pathway is active here.

Further reactions:
  O-1-Alk-1-enyl-2-acyl-sn-glycero-3-phosphoethanolamine <=> 2-Acyl-1-(1-alkenyl)-sn-glycero-3-phosphate. O-1-Alk-1-enyl-2-acyl-sn-glycero-3-phosphoethanolamine + H2O <=> 2-Acyl-1-(1-alkenyl)-sn-glycero-3-phosphate + Ethanolamine (R07385, EC 3.1.4.4). Catalysed by phospholipase D1/2: 128989710, 128990507; phospholipase D3/4: 128999978, 129005022.
  Phosphatidylinositol-3,4,5-trisphosphate <=> 1-Phosphatidyl-D-myo-inositol 4,5-bisphosphate. Phosphatidylinositol-3,4,5-trisphosphate + H2O <=> 1-Phosphatidyl-D-myo-inositol 4,5-bisphosphate + Orthophosphate (R04513, EC 3.1.3.67). Catalysed by phosphatidylinositol-3,4,5-trisphosphate 3-phosphatase and dual-specificity protein phosphatase PTEN: 128989592, 128990101.
  Phosphatidylinositol-3,4,5-trisphosphate <=> 1-Phosphatidyl-D-myo-inositol 4,5-bisphosphate. ATP + 1-Phosphatidyl-D-myo-inositol 4,5-bisphosphate <=> ADP + Phosphatidylinositol-3,4,5-trisphosphate (R04545, EC 2.7.1.153). Catalysed by phosphatidylinositol-4,5-bisphosphate 3-kinase catalytic subunit alpha/beta/delta: Pi3K92E (129002982).
  D-Galactosyl-N-acetyl-D-galactosaminyl-(N-acetylneuraminyl)-D-galactosyl-D-glucosylceramide <=> N-Acetyl-D-galactosaminyl-(N-acetylneuraminyl)-D-galactosyl-D-glucosylceramide. D-Galactosyl-N-acetyl-D-galactosaminyl-(N-acetylneuraminyl)-D-galactosyl-D-glucosylceramide + H2O <=> N-Acetyl-D-galactosaminyl-(N-acetylneuraminyl)-D-galactosyl-D-glucosylceramide + D-Galactose (R04633, EC 3.2.1.23). Catalysed by beta-galactosidase: 128991790, 128991871, 128992191.
  N-Acetyl-D-galactosaminyl-(N-acetylneuraminyl)-D-galactosyl-D-glucosylceramide <=> GM3. N-Acetyl-D-galactosaminyl-(N-acetylneuraminyl)-D-galactosyl-D-glucosylceramide + H2O <=> GM3 + N-Acetyl-D-galactosamine (R04586, EC 3.2.1.52). Catalysed by hexosaminidase: 128982929, 128986714, 128987409, Hexo2.
  5-Hydroxyindoleacetaldehyde <=> 5-Hydroxyindoleacetate. 5-Hydroxyindoleacetaldehyde + NAD+ + H2O <=> 5-Hydroxyindoleacetate + H+ + NADH (R04903, EC 1.2.1.3). Catalysed by aldehyde dehydrogenase (NAD+): Aldh, 128983246; aldehyde dehydrogenase family 7 member A1: Aldh7A1.
  5-Hydroxykynurenamine <=> 5-Hydroxykynurenine. 5-Hydroxykynurenamine + CO2 <=> 5-Hydroxykynurenine (R04909, EC 4.1.1.28). Catalysed by aromatic-L-amino-acid/L-tryptophan decarboxylase: 129001761.
  Se-Methyl-L-selenocysteine <=> Methaneselenol. Se-Methyl-L-selenocysteine + H2O <=> Pyruvate + Ammonia + Methaneselenol (R09366, EC 4.4.1.1, 4.4.1.13). Catalysed by kynurenine---oxoglutarate transaminase / cysteine-S-conjugate beta-lyase / glutamine---phenylpyruvate transaminase: Kyat; cystathionine gamma-lyase: 128995420, 129005454.
  L-Selenocystathionine <=> Selenohomocysteine. L-Selenocystathionine + H2O <=> Selenohomocysteine + Ammonia + Pyruvate (R04941, EC 4.4.1.13). Catalysed by kynurenine---oxoglutarate transaminase / cysteine-S-conjugate beta-lyase / glutamine---phenylpyruvate transaminase: Kyat.
  L-Selenomethionine <=> Methaneselenol. L-Selenomethionine + H2O <=> Methaneselenol + Ammonia + 2-Oxobutanoate (R04770, EC 4.4.1.1). Catalysed by cystathionine gamma-lyase: 128995420, 129005454.
  L-Selenomethionine <=> Selenomethionyl-tRNA(Met). ATP + L-Selenomethionine + tRNA(Met) <=> AMP + Diphosphate + Selenomethionyl-tRNA(Met) (R04773, EC 6.1.1.10). Catalysed by methionyl-tRNA synthetase: 128985686, 128986445, 128986523, 128986628.
  D-Urobilinogen <=> Bilirubin beta-diglucuronide. Bilirubin beta-diglucuronide + 2 H2O + 3 Reduced acceptor <=> D-Urobilinogen + 2 D-Glucuronate + 3 Acceptor (R04979, EC 3.2.1.31). Catalysed by beta-glucuronidase: 128993758, 129000282, 129004483.
  GA1 <=> GA2. GA1 + H2O <=> GA2 + D-Galactose (R05112, EC 3.2.1.23). Catalysed by beta-galactosidase: 128991790, 128991871, 128992191.
  GA2 <=> Lactosylceramide. GA2 + H2O <=> Lactosylceramide + N-Acetyl-D-galactosamine (R03492, EC 3.2.1.52). Catalysed by hexosaminidase: 128982929, 128986714, 128987409, Hexo2.
  trans-3-Chloroacrylic acid <=> trans-3-Chloroallyl aldehyde. trans-3-Chloroallyl aldehyde + H2O <=> trans-3-Chloroacrylic acid + 2 H+ (R05237, EC 1.2.1.3). Catalysed by aldehyde dehydrogenase (NAD+): Aldh, 128983246.
  trans-3-Chloroallyl aldehyde <=> trans-3-Chloro-2-propene-1-ol. trans-3-Chloro-2-propene-1-ol + NAD+ <=> trans-3-Chloroallyl aldehyde + NADH + H+ (R05233, EC 1.1.1.1). Catalysed by S-(hydroxymethyl)glutathione dehydrogenase / alcohol dehydrogenase: Fdh.
  cis-3-Chloroacrylic acid <=> cis-3-Chloroallyl aldehyde. cis-3-Chloroallyl aldehyde + H2O <=> cis-3-Chloroacrylic acid + 2 H+ (R05238, EC 1.2.1.3). Catalysed by aldehyde dehydrogenase (NAD+): Aldh, 128983246.
  cis-3-Chloroallyl aldehyde <=> cis-3-Chloro-2-propene-1-ol. cis-3-Chloro-2-propene-1-ol + NAD+ <=> cis-3-Chloroallyl aldehyde + NADH + H+ (R05234, EC 1.1.1.1). Catalysed by S-(hydroxymethyl)glutathione dehydrogenase / alcohol dehydrogenase: Fdh.
  Chloroacetic acid <=> Chloroacetaldehyde. Chloroacetaldehyde + NAD+ + H2O <=> Chloroacetic acid + NADH + H+ (R05286, EC 1.2.1.3). Catalysed by aldehyde dehydrogenase (NAD+): Aldh, 128983246.
  Reduced riboflavin <=> Riboflavin. Reduced riboflavin + NADP+ <=> Riboflavin + NADPH + H+ (R05707, EC 1.5.1.30). Catalysed by biliverdin reductase / flavin reductase: 129006004.
  1-Phosphatidyl-1D-myo-inositol 3,5-bisphosphate <=> 1-Phosphatidyl-1D-myo-inositol 3-phosphate. ATP + 1-Phosphatidyl-1D-myo-inositol 3-phosphate <=> ADP + 1-Phosphatidyl-1D-myo-inositol 3,5-bisphosphate (R05802, EC 2.7.1.150). Catalysed by 1-phosphatidylinositol-3-phosphate 5-kinase: fab1 (129002272).
  Forssman antigen <=> Globoside. H2O + Forssman antigen <=> N-Acetyl-D-galactosamine + Globoside (R05966, EC 3.2.1.49). Catalysed by alpha-N-acetylgalactosaminidase: 128985577.
  L-Allothreonine <=> Glycine. L-Allothreonine <=> Glycine + Acetaldehyde (R06171, EC 4.1.2.48). Catalysed by threonine aldolase: 128982759, 128983248.
  20-HETE <=> Arachidonate. Arachidonate + [Reduced NADPH---hemoprotein reductase] + Oxygen <=> 20-HETE + [Oxidized NADPH---hemoprotein reductase] + H2O (R07041, EC 1.14.14.80). Catalysed by long-chain fatty acid omega-monooxygenase: 129002320.
  19(S)-HETE <=> Arachidonate. Arachidonate + [Reduced NADPH---hemoprotein reductase] + Oxygen <=> 19(S)-HETE + [Oxidized NADPH---hemoprotein reductase] + H2O (R07046, EC 1.14.14.80). Catalysed by long-chain fatty acid omega-monooxygenase: 129002320.
  9(10)-EpOME <=> Linoleate. Linoleate + Oxygen + NADPH + H+ <=> 9(10)-EpOME + NADP+ + H2O (R07055, EC 1.14.14.1). Catalysed by cytochrome P450 family 3 subfamily A: 128982112.
  12(13)-EpOME <=> Linoleate. Linoleate + Oxygen + NADPH + H+ <=> 12(13)-EpOME + NADP+ + H2O (R07056, EC 1.14.14.1). Catalysed by cytochrome P450 family 3 subfamily A: 128982112.
  D-Arabitol <=> D-Xylulose. D-Arabitol + NADP+ <=> D-Xylulose + NADPH + H+ (R07143, EC 1.1.1.287). Catalysed by D-arabinitol dehydrogenase (NADP+): 128995239, 128995334, 128995975, 129004735.
  D-Arabitol <=> D-Ribulose. D-Arabitol + NADP+ <=> D-Ribulose + NADPH + H+ (R07144, EC 1.1.1.287). Catalysed by D-arabinitol dehydrogenase (NADP+): 128995239, 128995334, 128995975, 129004735.
  1-(1-Alkenyl)-sn-glycero-3-phosphoethanolamine <=> O-1-Alk-1-enyl-2-acyl-sn-glycero-3-phosphoethanolamine. O-1-Alk-1-enyl-2-acyl-sn-glycero-3-phosphoethanolamine + H2O <=> 1-(1-Alkenyl)-sn-glycero-3-phosphoethanolamine + Carboxylate (R07379, EC 3.1.1.4). Catalysed by secretory phospholipase A2: 128981891, 128981907, GXIVsPLA2, 128998699; calcium-independent phospholipase A2: 129002129, 129004329.
  9-cis-Retinol <=> 9-cis-Retinal. 9-cis-Retinol + NADP+ <=> 9-cis-Retinal + NADPH + H+ (R08383, EC 1.1.1.-). Catalysed by dehydrogenase/reductase SDR family member 4: Dhrs4; retinol dehydrogenase 12: 128991287, 128991771, 128992672, 128993201, 129001096.
  N-Acetyl-D-galactosamine <=> N-Acetyl-alpha-D-galactosamine 1-phosphate. N-Acetyl-D-galactosamine + ATP <=> N-Acetyl-alpha-D-galactosamine 1-phosphate + ADP (R08967, EC 2.7.1.157). Catalysed by N-acetylgalactosamine kinase: 128995639, 129004905.
  Prostaglandin F2alpha <=> Prostaglandin H2. Thioredoxin + Prostaglandin H2 <=> Thioredoxin disulfide + Prostaglandin F2alpha (R09506, EC 1.11.1.20). Catalysed by prostamide/prostaglandin F2alpha synthase: 128992002.
  FADH2 <=> FAD. FAD + NADPH + H+ <=> FADH2 + NADP+ (R09520, EC 1.5.1.30). Catalysed by biliverdin reductase / flavin reductase: 129006004.
  Phosphatidylinositol-3,4,5-trisphosphate <=> 1-Phosphatidyl-1D-myo-inositol 3,4-bisphosphate. Phosphatidylinositol-3,4,5-trisphosphate + H2O <=> 1-Phosphatidyl-1D-myo-inositol 3,4-bisphosphate + Orthophosphate (R09827, EC 3.1.3.36). Catalysed by inositol polyphosphate 5-phosphatase INPP5B/F: 128990983, 129002935; inositol polyphosphate 5-phosphatase INPP5E: INPP5E; synaptojanin: 128991974, 128992086.
  Leukotriene C4 <=> Leukotriene D4. Leukotriene C4 + H2O <=> Leukotriene D4 + L-Glutamate (R09875, EC 3.4.19.14). Catalysed by gamma-glutamyltranspeptidase / glutathione hydrolase / leukotriene-C4 hydrolase: 128986503, 128989428, 128990483, 128992775, 128992780, 128992789, 128992799, 128992821, 128994329, 128994335, 128994340, 128994345.
  2,3-Epoxymenaquinone <=> Menaquinol. 2,3-Epoxymenaquinone + Gla protein + H2O <=> Menaquinol + Gla protein precursor + CO2 + Oxygen (R09991, EC 4.1.1.90). Catalysed by vitamin K-dependent gamma-carboxylase: 128986236.
  Very-long-chain (3R)-3-hydroxyacyl-CoA <=> Very-long-chain 3-oxoacyl-CoA. Very-long-chain (3R)-3-hydroxyacyl-CoA + NADP+ <=> Very-long-chain 3-oxoacyl-CoA + NADPH + H+ (R10826, EC 1.1.1.330). Catalysed by 17beta-estradiol 17-dehydrogenase / very-long-chain 3-oxoacyl-CoA reductase: spidey.
  Very-long-chain (3R)-3-hydroxyacyl-CoA <=> Very-long-chain trans-2,3-dehydroacyl-CoA. Very-long-chain (3R)-3-hydroxyacyl-CoA <=> Very-long-chain trans-2,3-dehydroacyl-CoA + H2O (R10827, EC 4.2.1.134). Catalysed by very-long-chain (3R)-3-hydroxyacyl-CoA dehydratase: Hacd1 (128992075), Hacd2 (129004247).
  1-Phosphatidyl-1D-myo-inositol 3,5-bisphosphate <=> 1-Phosphatidyl-1D-myo-inositol 5-phosphate. 1-Phosphatidyl-1D-myo-inositol 3,5-bisphosphate + H2O <=> 1-Phosphatidyl-1D-myo-inositol 5-phosphate + Orthophosphate (R10928, EC 3.1.3.95). Catalysed by myotubularin-related protein 1/2: mtm (128991986); myotubularin-related protein 6/7/8: Mtmr6 (128987231); myotubularin-related protein 14: EDTP (128999051).
  1-Phosphatidyl-1D-myo-inositol 5-phosphate <=> 1-Phosphatidyl-D-myo-inositol 4,5-bisphosphate. ATP + 1-Phosphatidyl-1D-myo-inositol 5-phosphate <=> ADP + 1-Phosphatidyl-D-myo-inositol 4,5-bisphosphate (R05803, EC 2.7.1.149). Catalysed by 1-phosphatidylinositol-5-phosphate 4-kinase: PIP4K (128989620).
  (S)-2-Aminobutanoate <=> 2-Oxobutanoate. (S)-2-Aminobutanoate + 2-Oxoglutarate <=> 2-Oxobutanoate + L-Glutamate (R10991, EC 2.6.1.42). Catalysed by branched-chain amino acid aminotransferase: 128985524, 128986344, 128987312.
  (S)-2-Aminobutanoate <=> 2-Oxobutanoate. L-Alanine + 2-Oxobutanoate <=> Pyruvate + (S)-2-Aminobutanoate (R10992, EC 2.6.1.44). Catalysed by alanine-glyoxylate transaminase / (R)-3-amino-2-methylpropionate-pyruvate transaminase: 129004308.
  (S)-2-Aminobutanoate <=> gamma-L-Glutamyl-L-2-aminobutyrate. ATP + L-Glutamate + (S)-2-Aminobutanoate <=> ADP + Orthophosphate + gamma-L-Glutamyl-L-2-aminobutyrate (R10993, EC 6.3.2.2). Catalysed by glutamate---cysteine ligase catalytic subunit: Gclc; glutamate---cysteine ligase regulatory subunit: Gclm.
  gamma-L-Glutamyl-L-2-aminobutyrate <=> Ophthalmate. ATP + gamma-L-Glutamyl-L-2-aminobutyrate + Glycine <=> ADP + Orthophosphate + Ophthalmate (R10994, EC 6.3.2.3). Catalysed by glutathione synthase: 128994250, 128994858, 128995491.
  1-Phosphatidyl-1D-myo-inositol 3,5-bisphosphate <=> 1-Phosphatidyl-1D-myo-inositol 3-phosphate. 1-Phosphatidyl-1D-myo-inositol 3,5-bisphosphate + H2O <=> 1-Phosphatidyl-1D-myo-inositol 3-phosphate + Orthophosphate (R12124, EC 3.1.3.-). Catalysed by phosphatidylinositol 3,5-bisphosphate 5-phosphatase: 128986773, 128987282.
  Polyprenol <=> Dolichol. Dolichol + NADP+ <=> Polyprenol + NADPH + H+ (R12299, EC 1.3.1.94). Catalysed by 3-oxo-5-alpha-steroid 4-dehydrogenase 3 / polyprenol reductase: 128990991.
  Dolichol <=> Dolichyl phosphate. CTP + Dolichol <=> CDP + Dolichyl phosphate (R01018, EC 2.7.1.108). Catalysed by dolichol kinase: 129002936, 129004306.
  Dolichal <=> ditrans,polycis-Polyprenal. Dolichal + NADP+ <=> ditrans,polycis-Polyprenal + NADPH + H+ (R13444, EC 1.3.1.94). Catalysed by 3-oxo-5-alpha-steroid 4-dehydrogenase 3 / polyprenol reductase: 128990991.
  C22972 <=> C22966 + Hexadecanoic acid. C22972 + H2O <=> C22966 + Hexadecanoic acid (R12687, EC 3.-.-.-). Catalysed by GPI inositol-deacylase: 129000949, 129001628.
  C22966 <=> C22967. C22966 + H2O <=> C22967 + Unsaturated fatty acid (R13395, EC 3.1.1.-). Catalysed by post-GPI attachment to proteins factor 3: PGAP3.
  Acyl-[acyl-carrier protein] + Malonyl-[acyl-carrier protein] <=> 3-Oxoacyl-[acyl-carrier protein] + CO2 + Acyl-carrier protein (R02768, EC 2.3.1.179). Catalysed by 3-oxoacyl-[acyl-carrier-protein] synthase II: 128986241, 129004943.

Other genes on the map:
  RFeSP (128999789): cytochrome b-c1 complex subunit Rieske, mitochondrial [K00411; EC 7.1.1.8]
  CYTB (32891611): cytochrome b [K00412]
  129002785: cytochrome c1, heme protein, mitochondrial-like [K00413]
  129004086: cytochrome c1, heme protein, mitochondrial-like [K00413]
  129004338: cytochrome b-c1 complex subunit 2, mitochondrial-like [K00415]
  129005552: cytochrome b-c1 complex subunit 2, mitochondrial-like [K00415]
  128988704: cytochrome b-c1 complex subunit 6, mitochondrial-like isoform X1 [K00416]
  128998757: cytochrome b-c1 complex subunit 6, mitochondrial-like [K00416]
  129005645: cytochrome b-c1 complex subunit 6, mitochondrial-like [K00416]
  128989972: cytochrome b-c1 complex subunit 7-like [K00417]
  UQCR-Q (128990175): cytochrome b-c1 complex subunit 8 [K00418]
  128996990: cytochrome b-c1 complex subunit 10-like [K00420]
  128988354: acyl-CoA Delta-9 desaturase-like [K00507; EC 1.14.19.1]
  128988360: acyl-CoA Delta-9 desaturase-like [K00507; EC 1.14.19.1]
  128988375: acyl-CoA Delta-9 desaturase-like [K00507; EC 1.14.19.1]
  128988437: acyl-CoA Delta-9 desaturase-like [K00507; EC 1.14.19.1]
  128988461: acyl-CoA Delta-9 desaturase-like [K00507; EC 1.14.19.1]
  128988610: acyl-CoA Delta-9 desaturase-like isoform X1 [K00507; EC 1.14.19.1]
  128988656: acyl-CoA Delta-9 desaturase-like [K00507; EC 1.14.19.1]
  128988733: acyl-CoA Delta-9 desaturase-like [K00507; EC 1.14.19.1]
  128988834: acyl-CoA Delta-9 desaturase-like [K00507; EC 1.14.19.1]
  128989719: acyl-CoA Delta12-desaturase-like [K00507; EC 1.14.19.1]
  128990644: acyl-CoA Delta-9 desaturase-like [K00507; EC 1.14.19.1]
  128990731: acyl-CoA Delta-9 desaturase-like [K00507; EC 1.14.19.1]
  128990940: acyl-CoA Delta12-desaturase-like [K00507; EC 1.14.19.1]
  128993765: acyl-CoA Delta-9 desaturase-like [K00507; EC 1.14.19.1]
  Hsepi (129002806): D-glucuronyl C5-epimerase [K01793; EC 5.1.3.17]
  ATP6 (32891604): ATP synthase F0 subunit 6 [K02126]
  ATPsynB (128991851): ATP synthase subunit b, mitochondrial [K02127]
  ATPsynC (128998472): ATP synthase lipid-binding protein, mitochondrial [K02128]
  129005350: uncharacterized protein LOC129005350 [K02128]
  129005831: ATP synthase lipid-binding protein, mitochondrial-like [K02128]
  ATPsynE (128993189): ATP synthase subunit e, mitochondrial [K02129]
  128999998: putative ATP synthase subunit f, mitochondrial [K02130]
  129000825: putative ATP synthase subunit f, mitochondrial [K02130]
  ATPsynCF6 (128983164): ATP synthase-coupling factor 6, mitochondrial [K02131]
  128996733: ATP synthase subunit alpha, mitochondrial [K02132]
  128996836: ATP synthase subunit alpha, mitochondrial [K02132]
  ATPsynbeta (128988640): ATP synthase subunit beta, mitochondrial [K02133; EC 7.1.2.2]
  ATPsyndelta (128986828): ATP synthase subunit delta, mitochondrial [K02134]
  128995971: protein stunted-like isoform X1 [K02135]
  128985457: ATP synthase subunit gamma, mitochondrial-like [K02136]
  ATPsyngamma (128998570): ATP synthase subunit gamma, mitochondrial [K02136]
  128992350: ATP synthase subunit O, mitochondrial-like [K02137]
  129005670: ATP synthase subunit O, mitochondrial-like [K02137]
  129002671: ATP synthase subunit d, mitochondrial-like [K02138]
  128986339: ATP synthase subunit g, mitochondrial-like [K02140]
  128986645: ATP synthase subunit g, mitochondrial-like [K02140]
  VhaSFD (128989611): V-type proton ATPase subunit H isoform X1 [K02144]
  128999865: V-type proton ATPase subunit d [K02146]
  129004699: V-type proton ATPase subunit d [K02146]
  Vha55 (129004260): V-type proton ATPase subunit [K02147]
  Vha44 (128996307): V-type proton ATPase subunit [K02148]
  128991767: V-type proton ATPase subunit E-like [K02150]
  128992143: V-type proton ATPase subunit E-like [K02150]
  128993537: V-type proton ATPase subunit E-like [K02150]
  128993570: V-type proton ATPase subunit E 1-like [K02150]
  129001326: V-type proton ATPase subunit E-like [K02150]
  Vha14-1 (129002742): V-type proton ATPase subunit F isoform X1 [K02151]
  Vha13 (129002922): V-type proton ATPase subunit G [K02152]
  128985535: V-type proton ATPase subunit e 2-like [K02153]
  128985718: V-type proton ATPase subunit e 2-like [K02153]
  Vha100-2 (128997773): V-type proton ATPase 116 kDa subunit a 1 isoform X1 [K02154]
  128998287: V-type proton ATPase 116 kDa subunit a1-like [K02154]
  129001199: V-type proton ATPase 116 kDa subunit a 1-like [K02154]
  129004624: V-type proton ATPase 116 kDa subunit a 1-like [K02154]
  128986915: V-type proton ATPase 16 kDa proteolipid subunit c-like [K02155]
  128988119: V-type proton ATPase 16 kDa proteolipid subunit c [K02155]
  COX1 (32891619): cytochrome c oxidase subunit I [K02256; EC 7.1.1.9]
  Cox11 (129003021): cytochrome c oxidase assembly protein COX11, mitochondrial [K02258]
  COX2 (32891620): cytochrome c oxidase subunit II [K02261]
  COX3 (32891605): cytochrome c oxidase subunit III [K02262]
  128989214: uncharacterized protein LOC128989214 [K02263]
  COX4 (128994883): cytochrome c oxidase subunit 4 isoform 1, mitochondrial [K02263]
  COX5A (128996629): cytochrome c oxidase subunit 5A, mitochondrial [K02264]
  128995876: cytochrome c oxidase subunit 5B, mitochondrial-like [K02265]
  128983056: cytochrome c oxidase subunit 6A, mitochondrial-like [K02266]
  128985994: cytochrome c oxidase subunit 6A, mitochondrial-like [K02266]
  128991019: uncharacterized protein LOC128991019 [K02267]
  128991066: uncharacterized protein LOC128991066 [K02267]
  129002183: cytochrome c oxidase subunit 6B2-like [K02267]
  129002473: cytochrome c oxidase subunit 6B2-like [K02267]
  COX7A (129003696): cytochrome c oxidase subunit 7A, mitochondrial [K02270]
  129001811: cytochrome c oxidase subunit 7C, mitochondrial-like [K02272]
  COX8 (128992394): uncharacterized protein LOC128992394 [K02273]
  Oscillin (128985560): glucosamine-6-phosphate isomerase isoform X1 [K02564; EC 3.5.99.6]
  sfl (128985452): bifunctional heparan sulfate N-deacetylase/N-sulfotransferase [K02577; EC 3.5.1.-, 2.8.2.8]
  128982017: V-type proton ATPase 21 kDa proteolipid subunit c''-like [K03661]
  128982592: V-type proton ATPase 21 kDa proteolipid subunit c''-like [K03661]
  VhaAC45 (128990371): V-type proton ATPase subunit S1 [K03662]
  128986742: NADH dehydrogenase [ubiquinone] iron-sulfur protein 4, mitochondrial-like [K03937]
  128986833: NADH dehydrogenase [ubiquinone] iron-sulfur protein 4, mitochondrial-like [K03937]
  128996633: NADH dehydrogenase [ubiquinone] iron-sulfur protein 4, mitochondrial-like [K03937]
  ND-15 (128996430): NADH dehydrogenase [ubiquinone] iron-sulfur protein 5 [K03938]
  ND-13A (129000827): NADH dehydrogenase [ubiquinone] iron-sulfur protein 6, mitochondrial [K03939]
  ND-B8 (128992740): NADH dehydrogenase [ubiquinone] 1 alpha subcomplex subunit 2 [K03946]
  ND-MLRQ (128998790): cytochrome c oxidase subunit NDUFA4 [K03948]
  ND-13B (128996759): NADH dehydrogenase [ubiquinone] 1 alpha subcomplex subunit 5 [K03949]
  128983350: NADH dehydrogenase [ubiquinone] 1 alpha subcomplex subunit 6-like [K03950]
  129005379: NADH dehydrogenase [ubiquinone] 1 alpha subcomplex subunit 6-like [K03950]
  128998735: NADH dehydrogenase [ubiquinone] 1 alpha subcomplex subunit 7-like [K03951]
  129001960: uncharacterized protein LOC129001960 [K03951]
  129004385: NADH dehydrogenase [ubiquinone] 1 alpha subcomplex subunit 7-like [K03951]
  128996212: NADH dehydrogenase [ubiquinone] 1 alpha subcomplex subunit 8-like [K03952]
  128996217: NADH dehydrogenase [ubiquinone] 1 alpha subcomplex subunit 8-like [K03952]
  ND-39 (128985558): NADH dehydrogenase [ubiquinone] 1 alpha subcomplex subunit 9, mitochondrial [K03953]
  ND-42 (128992746): NADH dehydrogenase [ubiquinone] 1 alpha subcomplex subunit 10, mitochondrial [K03954]
  129005287: acyl carrier protein, mitochondrial-like isoform X1 [K03955]
  129005838: acyl carrier protein, mitochondrial-like isoform X1 [K03955]
  128996863: NADH dehydrogenase [ubiquinone] 1 alpha subcomplex subunit 11-like [K03956]
  128997455: NADH dehydrogenase [ubiquinone] 1 alpha subcomplex subunit 11-like [K03956]
  ND-MNLL (128994499): uncharacterized protein LOC128994499 [K03957]
  128983082: NADH dehydrogenase [ubiquinone] 1 beta subcomplex subunit 2, mitochondrial-like [K03958]
  128994734: NADH dehydrogenase [ubiquinone] 1 beta subcomplex subunit 3-like [K03959]
  128995096: NADH dehydrogenase [ubiquinone] 1 beta subcomplex subunit 3-like [K03959]
  ND-B15 (128992607): NADH dehydrogenase [ubiquinone] 1 beta subcomplex subunit 4 [K03960]
  ND-SGDH (128988887): NADH dehydrogenase [ubiquinone] 1 beta subcomplex subunit 5, mitochondrial [K03961]
  ND-B17 (128996516): uncharacterized protein LOC128996516 [K03962]
  ND-B18 (128995942): NADH dehydrogenase [ubiquinone] 1 beta subcomplex subunit 7 [K03963]
  ND-ASHI (128996476): NADH dehydrogenase [ubiquinone] 1 beta subcomplex subunit 8, mitochondrial [K03964]
  128994891: NADH dehydrogenase [ubiquinone] 1 beta subcomplex subunit 9-like [K03965]
  129005456: NADH dehydrogenase [ubiquinone] 1 beta subcomplex subunit 9-like [K03965]
  129000813: NADH dehydrogenase [ubiquinone] 1 beta subcomplex subunit 10-like [K03966]
  129001039: NADH dehydrogenase [ubiquinone] 1 beta subcomplex subunit 10-like [K03966]
  128986880: NADH dehydrogenase [ubiquinone] 1 subunit C2-like [K03968]
  128987537: NADH dehydrogenase [ubiquinone] 1 subunit C2-like [K03968]
  129003472: glycosylphosphatidylinositol anchor attachment 1 protein-like [K05289]
  PIG-K (128997293): putative GPI-anchor transamidase [K05290]
  128982690: GPI transamidase component PIG-T-like [K05292]
  129001611: GPI transamidase component PIG-T-like [K05292]
  128996275: phosphatidylinositol glycan anchor biosynthesis class U protein-like [K05293]
  128997295: phosphatidylinositol glycan anchor biosynthesis class U protein-like [K05293]
  128983362: cytochrome c-like [K08738]
  128990389: cytochrome c-2 [K08738]
  128990521: cytochrome c-2 [K08738]
  128992301: cytochrome c-like [K08738]
  NP15.6 (129005147): uncharacterized protein LOC129005147 [K11351]
  128993109: probable NADH dehydrogenase [ubiquinone] 1 alpha subcomplex subunit 12 [K11352]
  129004955: probable NADH dehydrogenase [ubiquinone] 1 alpha subcomplex subunit 12 [K11352]
  129003191: NADH dehydrogenase [ubiquinone] 1 alpha subcomplex subunit 13-like [K11353]
  129003681: NADH dehydrogenase [ubiquinone] 1 alpha subcomplex subunit 13-like [K11353]
  128985853: cytochrome P450 307a1-like [K14939]
  128990540: cytochrome P450 307a1-like [K14939]
  128991008: cytochrome P450 307a1-like [K14939]
  128988568: 6-phosphofructo-2-kinase/fructose-2, 6-bisphosphatase-like isoform X1 [K19028; EC 2.7.1.105, 3.1.3.46]
  128990321: 6-phosphofructo-2-kinase/fructose-2, 6-bisphosphatase-like isoform X1 [K19028; EC 2.7.1.105, 3.1.3.46]
  129002123: 6-phosphofructo-2-kinase/fructose-2, 6-bisphosphatase-like isoform X1 [K19029; EC 2.7.1.105, 3.1.3.46]
  129001973: aromatic-L-amino-acid decarboxylase-like isoform X1 [K22329; EC 4.1.1.25]
  Tdc2 (129002570): tyrosine decarboxylase [K22329; EC 4.1.1.25]

The pathway described above: Metabolic pathways - Macrosteles quadrilineatus (aster leafhopper)
KEGG pathway mqu01100

Modules complete in this genome:
  Serine biosynthesis, glycerate-3P => serine (M00020)
  C10-C20 isoprenoid biosynthesis, non-plant eukaryotes (M00367)
  Methionine degradation (M00035)
  Ubiquinone biosynthesis, eukaryotes, 4-hydroxybenzoate + polyprenyl-PP => ubiquinone (M00128)
  Pyrimidine degradation, uracil => beta-alanine, thymine => 3-aminoisobutanoate (M00046)
  De novo purine biosynthesis, PRPP + glutamine => IMP (M00048)
  Adenine ribonucleotide biosynthesis, IMP => ADP,ATP (M00049)
  Guanine ribonucleotide biosynthesis, IMP => GDP,GTP (M00050)
  Pyrimidine ribonucleotide biosynthesis, UMP => UDP/UTP,CDP/CTP (M00052)
  Inositol phosphate metabolism, PI=> PIP2 => Ins(1,4,5)P3 => Ins(1,3,4,5)P4 (M00130)
  Inositol phosphate metabolism, Ins(1,3,4)P3 => phytate (M00132)
  Polyamine biosynthesis, arginine => ornithine => putrescine (M00134)
  Lysine degradation, lysine => saccharopine => acetoacetyl-CoA (M00032)
  Deoxyribonucleotide biosynthesis, ADP/GDP/CDP/UDP => dATP/dGTP/dCTP/dUTP (M00053)
  Leucine degradation, leucine => acetoacetate + acetyl-CoA (M00036)
  beta-Oxidation, acyl-CoA synthesis (M00086)
  C1-unit interconversion, eukaryotes (M00141)
  NADH:ubiquinone oxidoreductase, mitochondria (M00142)
  Glycosaminoglycan biosynthesis, linkage tetrasaccharide (M00057)
  Glycosaminoglycan biosynthesis, chondroitin sulfate backbone (M00058)
  Glycosaminoglycan biosynthesis, heparan sulfate backbone (M00059)
  Cysteine biosynthesis, homocysteine + serine => cysteine (M00338)
  Tyrosine degradation, tyrosine => homogentisate (M00044)
  Succinate dehydrogenase (ubiquinone) (M00148)
  Citrate cycle, first carbon oxidation, oxaloacetate => 2-oxoglutarate (M00010)
  Citrate cycle, second carbon oxidation, 2-oxoglutarate => oxaloacetate (M00011)
  Glycolysis, core module involving three-carbon compounds (M00002)
  Gluconeogenesis, oxaloacetate => fructose-6P (M00003)
  Pentose phosphate pathway (Pentose phosphate cycle) (M00004)
  PRPP biosynthesis, ribose-5P => PRPP (M00005)
  Pentose phosphate pathway, oxidative phase, glucose-6P => ribulose-5P (M00006)
  Glycolysis (Embden-Meyerhof pathway), glucose => pyruvate (M00001)
  Glutathione biosynthesis, glutamate => glutathione (M00118)
  Fatty acid elongation in endoplasmic reticulum (M00415)
  Pentose phosphate pathway, non-oxidative phase, fructose-6P => ribose-5P (M00007)
  Citrate cycle (TCA cycle, Krebs cycle) (M00009)
  Glucuronate pathway (uronate pathway) (M00014)
  Proline biosynthesis, glutamate => proline (M00015)
  Coenzyme A biosynthesis, pantothenate => CoA (M00120)
  C5 isoprenoid biosynthesis, mevalonate pathway (M00095)
  Acylglycerol degradation (M00098)
  Sphingosine biosynthesis (M00099)
  Sphingosine degradation (M00100)
  Cytochrome bc1 complex respiratory unit (M00151)
  UDP-Glc biosynthesis, Glc => UDP-Glc (M00549)
  Glycine cleavage system (M00621)
  Galactose degradation, Leloir pathway, galactose => alpha-D-glucose-1P (M00632)
  UDP-Gal biosynthesis, Gal => UDP-Gal (M00554)
  N-glycosylation by oligosaccharyltransferase (M00072)
  N-glycan precursor trimming (M00073)
  Dermatan sulfate degradation (M00076)
  V-type ATPase, eukaryotes (M00160)
  Fatty acid biosynthesis, initiation (M00082)
  Fatty acid biosynthesis, elongation (M00083)
  Pyruvate oxidation, pyruvate => acetyl-CoA (M00307)
  Fatty acid elongation in mitochondria (M00085)
  beta-Oxidation (M00087)
  Triacylglycerol biosynthesis (M00089)
  Phosphatidylethanolamine (PE) biosynthesis, ethanolamine => PE (M00092)
  Ceramide biosynthesis (M00094)
  Tetrahydrobiopterin biosynthesis, GTP => BH4 (M00842)
  Glycogen degradation, glycogen => glucose-6P (M00855)
  Lipoic acid biosynthesis, eukaryotes, octanoyl-ACP => dihydrolipoyl-H (M00882)
  Lipoic acid biosynthesis, animals and bacteria, octanoyl-ACP => dihydrolipoyl-H => dihydrolipoyl-E2 (M00883)
  Molybdenum cofactor biosynthesis, GTP => molybdenum cofactor (M00880)
  UDP-GlcNAc biosynthesis, eukaryotes, Fru-6P => UDP-GlcNAc (M00892)
  Pyrimidine deoxyribonucleotide biosynthesis, UDP => dTTP (M00938)
  Proline degradation, proline => glutamate (M00970)
  Proline metabolism (M00972)
  Guanine ribonucleotide degradation, GMP => Urate (M00959)
  Adenine ribonucleotide degradation, AMP => Urate (M00958)
  GDP-L-Fuc biosynthesis, GDP-Man => GDP-L-Fuc (M01016)
  GPI-anchor remodeling (M00983)
  Molting hormone biosynthesis, insects, 2,22,25-trideoxyecdysone => ecdysone => 20-hydroxyecdysone (M01013)
  UDP-GlcNAc biosynthesis, GlcNAc => UDP-GlcNAc (M01003)
  GDP-Man biosynthesis, Man => GDP-Man (M01015)
  GDP-Man biosynthesis, Fru-6P => GDP-Man (M01000)

Related pathways:
  Glycolysis / Gluconeogenesis; Citrate cycle (TCA cycle); Pentose phosphate pathway; Pentose and glucuronate interconversions; Fructose and mannose metabolism; Galactose metabolism; Ascorbate and aldarate metabolism; Fatty acid biosynthesis; Fatty acid elongation; Fatty acid degradation; Steroid biosynthesis; Ubiquinone and other terpenoid-quinone biosynthesis; Oxidative phosphorylation; Arginine biosynthesis; Purine metabolism; Caffeine metabolism; Pyrimidine metabolism; Alanine, aspartate and glutamate metabolism; Glycine, serine and threonine metabolism; Cysteine and methionine metabolism; Valine, leucine and isoleucine degradation; Valine, leucine and isoleucine biosynthesis; Lysine degradation; Arginine and proline metabolism; Histidine metabolism; Tyrosine metabolism; Phenylalanine metabolism; Tryptophan metabolism; Phenylalanine, tyrosine and tryptophan biosynthesis; beta-Alanine metabolism; Taurine and hypotaurine metabolism; Phosphonate and phosphinate metabolism; Selenocompound metabolism; D-Amino acid metabolism; Glutathione metabolism; Starch and sucrose metabolism; N-Glycan biosynthesis; Other glycan degradation; Mucin type O-glycan biosynthesis; Various types of N-glycan biosynthesis; Other types of O-glycan biosynthesis; Mannose type O-glycan biosynthesis; Amino sugar and nucleotide sugar metabolism; Glycosaminoglycan degradation; Glycosaminoglycan biosynthesis - chondroitin sulfate / dermatan sulfate; Glycosaminoglycan biosynthesis - heparan sulfate / heparin; Glycerolipid metabolism; Inositol phosphate metabolism; Glycosylphosphatidylinositol (GPI)-anchor biosynthesis; Glycerophospholipid metabolism; Ether lipid metabolism; Arachidonic acid metabolism; Linoleic acid metabolism; alpha-Linolenic acid metabolism; Sphingolipid metabolism; Glycosphingolipid biosynthesis - lacto and neolacto series; Glycosphingolipid biosynthesis - globo and isoglobo series; Glycosphingolipid biosynthesis - ganglio series; Pyruvate metabolism; Glyoxylate and dicarboxylate metabolism; Propanoate metabolism; Butanoate metabolism; One carbon pool by folate; Thiamine metabolism; Riboflavin metabolism; Vitamin B6 metabolism; Nicotinate and nicotinamide metabolism; Pantothenate and CoA biosynthesis; Biotin metabolism; Lipoic acid metabolism; Folate biosynthesis; Retinol metabolism; Porphyrin metabolism; Terpenoid backbone biosynthesis; Nitrogen metabolism; Sulfur metabolism; Metabolism of xenobiotics by cytochrome P450; Insect hormone biosynthesis; Drug metabolism - cytochrome P450; Drug metabolism - other enzymes; Biosynthesis of unsaturated fatty acids
